One subsystem of NP_bin_27_pep (JianfengLiu1/Biohydrogen_GEMs_iMeta), a genome-scale metabolic model of an organism or community that the file does not name: 5 reactions and 2 genes.
The model file names no subsystems; reactions are grouped by the subsystem or pathway that their identifiers have in BiGG, VMH, KEGG or MetaCyc, so a group may be only a fragment of its pathway.

reaction | equation | compartment | EC | gene rule | PMID
Acetylornithine deacetylase | N2-Acetyl-L-ornithine + H2O -> Acetate + L Ornithine | cytosol | 3.5.1.14, 3.5.1.16 | - | -
Ornithine carbamoyltransferase | Carbamoyl phosphate + L Ornithine <-> L-Citrulline + H+ + Phosphate | cytosol | 2.1.3.3 | NP_bin_27_GM000041 | -
Dihydroxy acid dehydratase  2 3 dihydroxy 3 methylpentanoate | (R)-2,3-Dihydroxy-3-methylpentanoate -> R 2 Oxo 3 methylpentanoate + H2O | cytosol | - | - | -
Isoleucine dehydrogenase | H2O + L-Isoleucine + NAD+ <-> R 2 Oxo 3 methylpentanoate + H+ + NADH + Ammonium | cytosol | 1.4.1.20, 1.4.1.9 | - | -
Imidazole glycerol 3 phosphate synthase | L-Glutamine + 5-[(5-phospho-1-deoxyribulos-1-ylamino)methylideneamino]-1-(5-phosphoribosyl)imidazole-4-carboxamide -> 5-Amino-1-(5-Phospho-D-ribosyl)imidazole-4-carboxamide + D-erythro-1-(Imidazol-4-yl)glycerol 3-phosphate + L-Glutamate + H+ | cytosol | 2.4.2.-, 4.1.3.- | NP_bin_27_GM000340 | -

Subsystem: Amino acids and related molecules